Histidine metabolism in Blautia nov ERR2221404
Subsystem of AGORA2 Blautia nov ERR2221404, a genome-scale metabolic model of Blautia nov ERR2221404, version 2.01. It holds 11 reactions and 11 genes.

1. ATP phosphoribosyltransferase (ATPPRT), EC 2.4.2.17
   ATP + 5-Phospho-alpha-D-ribose 1-diphosphate => Diphosphate + 1-(5-Phosphoribosyl)-ATP  (cytosol)
   Genes: ERR2221404.contigs.RAST.CDS.1590 or (ERR2221404.contigs.RAST.CDS.1589 and unknown gene)

2. phosphoribosyl-ATP pyrophosphatase (PRATPP), EC 3.6.1.31
   H2O + 1-(5-Phosphoribosyl)-ATP => H+ + Diphosphate + 1-(5-Phosphoribosyl)-AMP  (cytosol)
   Genes: ERR2221404.contigs.RAST.CDS.1593 and ERR2221404.contigs.RAST.CDS.1593

3. phosphoribosyl-AMP cyclohydrolase (PRAMPC), EC 3.5.4.19
   H2O + 1-(5-Phosphoribosyl)-AMP => 1-(5-Phosphoribosyl)-5-[(5-phosphoribosylamino)methylideneamino]imidazole-4-carboxamide  (cytosol)
   Genes: ERR2221404.contigs.RAST.CDS.1593 and ERR2221404.contigs.RAST.CDS.1593

4. 1-(5-phosphoribosyl)-5-[(5-phosphoribosylamino)methylideneamino)imidazole-4-carboxamide isomerase (PRMICI), EC 5.3.1.16
   1-(5-Phosphoribosyl)-5-[(5-phosphoribosylamino)methylideneamino]imidazole-4-carboxamide <=> 5-[(5-phospho-1-deoxyribulos-1-ylamino)methylideneamino]-1-(5-phosphoribosyl)imidazole-4-carboxamide  (cytosol)
   Genes: ERR2221404.contigs.RAST.CDS.2846 or ERR2221404.contigs.RAST.CDS.1593

5. Imidazole-glycerol-3-phosphate synthase (IG3PS), EC 2.4.2.-
   L-glutamine + 5-[(5-phospho-1-deoxyribulos-1-ylamino)methylideneamino]-1-(5-phosphoribosyl)imidazole-4-carboxamide => 5-Amino-1-(5-Phospho-D-ribosyl)imidazole-4-carboxamide + D-erythro-1-(Imidazol-4-yl)glycerol 3-phosphate + L-glutamate + H+  (cytosol)
   Genes: ERR2221404.contigs.RAST.CDS.2983 and ERR2221404.contigs.RAST.CDS.2982

6. imidazoleglycerol-phosphate dehydratase (IGPDH), EC 4.2.1.19
   D-erythro-1-(Imidazol-4-yl)glycerol 3-phosphate => H2O + 3-(Imidazol-4-yl)-2-oxopropyl phosphate  (cytosol)
   Genes: ERR2221404.contigs.RAST.CDS.1592

7. Histidinol-phosphate aminotransferase (EC 2.6.1.9) (HSTPTr)
   2-Oxoglutarate + L-Histidinol phosphate <=> L-glutamate + 3-(Imidazol-4-yl)-2-oxopropyl phosphate  (cytosol)
   Genes: unknown gene and ERR2221404.contigs.RAST.CDS.813

8. histidinol-phosphatase (HISTP), EC 3.1.3.15
   H2O + L-Histidinol phosphate => L-Histidinol + phosphate  (cytosol)
   Genes: ERR2221404.contigs.RAST.CDS.3283

9. L-histidinol:NAD+ oxidoreductase (HISTDOX)
   L-Histidinol + NAD+ <=> H+ + L-Histidinal + NADH  (cytosol)
   Genes: ERR2221404.contigs.RAST.CDS.1591

10. L-histidinal:NAD+ oxidoreductase (HISTLOX)
   H2O + L-Histidinal + NAD+ => 2 H+ + L-histidine + NADH  (cytosol)
   Genes: ERR2221404.contigs.RAST.CDS.1591

11. Imidazole Acetaldeyde Dehydrogenase (IMACTD), EC 1.2.1.3
   H2O + imidazole-4-acetaldehyde + NAD+ => 2 H+ + imidazol-4-ylacetate + NADH  (cytosol)
   Genes: ERR2221404.contigs.RAST.CDS.2054